Organism: Homo sapiens
Category: Metabolite Pathway / Metabolic

## Summary
A triglyceride (TG, triacylglycerol, TAG, or triacylglyceride) is an ester derived from glycerol and three fatty acids. Triglycerides are the main constituents of body fat in humans and other animals, as well as vegetable fat. They are also present in the blood to enable the bidirectional transference of adipose fat and blood glucose from the liver, and are a major component of human skin oils. (Wikipedia) De novo biosynthesis of triglycerides is also known as the phosphatidic acid pathway, and it is mainly associated with the liver and adipose tissue. All membrane-localized enzymes are coloured dark green in the image. First, dihydroxyacetone phosphate (or glycerone phosphate) from glycolysis is used by the cytosolic enzyme glycerol-3-phosphate dehydrogenase [NAD(+)] to synthesize sn-glycerol 3-phosphate. Second, the mitochondrial outer membrane enzyme glycerol-3-phosphate acyltransferase esterifies an acyl-group to the sn-1 position of sn-glycerol 3-phosphate to form 1-acyl-sn-glycerol 3-phosphate (lysophosphatidic acid or LPA). The next three steps are localized to the endoplasmic reticulum membrane. The enzyme 1-acyl-sn-glycerol-3-phosphate acyltransferase converts LPA into phosphatidic acid (1,2-diacyl-sn-glycerol 3-phosphate) by esterifying an acyl-group to the sn-2 position of the glycerol backbone. Next, magnesium-dependent phosphatidate phosphatase catalyzes the conversion of phosphatidic acid into diacylglycerol. Last, the enzyme diacylglycerol O-acyltransferase synthesizes triacylglycerol from diacylglycerol and a fatty acyl-CoA.

## Steps
1. NADH + Dihydroxyacetone phosphate + Hydrogen Ion => NAD + Glycerol 3-phosphate; catalyst: Glycerol-3-phosphate dehydrogenase [NAD(+)], cytoplasmic (GPD1)
2. Tetradecanoyl-CoA + Glycerol 3-phosphate => Coenzyme A + LPA(14:0/0:0); catalyst: Glycerol-3-phosphate acyltransferase 1, mitochondrial (GPAM)
3. LPA(14:0/0:0) + Palmitoleyl-CoA => Coenzyme A + PA(14:0/16:1(9Z)); catalyst: 1-acyl-sn-glycerol-3-phosphate acyltransferase alpha (AGPAT1)
4. Water + PA(14:0/16:1(9Z)) => DG(14:0/16:1(9Z)/0:0) + Phosphate; catalyst: Phosphatidate phosphatase LPIN1 (LPIN1)
5. Palmityl-CoA + DG(14:0/16:1(9Z)/0:0) => Coenzyme A + TG(14:0/16:1(9Z)/16:0); catalyst: Diacylglycerol O-acyltransferase 1 (DGAT1)

## Linked pathways
Glycolysis via Dihydroxyacetone phosphate

## Proteins
Glycerol-3-phosphate acyltransferase 1, mitochondrial (GPAM, Q9HCL2); Glycerol-3-phosphate dehydrogenase [NAD(+)], cytoplasmic (GPD1, P21695); 1-acyl-sn-glycerol-3-phosphate acyltransferase alpha (AGPAT1, Q99943); Diacylglycerol O-acyltransferase 1 (DGAT1, O75907); Phosphatidate phosphatase LPIN1 (LPIN1, Q14693)

## Metabolites
Coenzyme A; DG(14:0/16:1(9Z)/0:0); Dihydroxyacetone phosphate; Glycerol 3-phosphate; Hydrogen Ion; LPA(14:0/0:0); NAD; NADH; PA(14:0/16:1(9Z)); Palmitoleyl-CoA; Palmityl-CoA; Phosphate; TG(14:0/16:1(9Z)/16:0); Tetradecanoyl-CoA; Water

## References
PMID 18238778, PMID 21873652, PMID 16214399, PMID 8944226, PMID 24549054, PMID 7772607, PMID 14702039, PMID 17974005

Pathway: De Novo Triacylglycerol Biosynthesis TG(14:0/16:1(9Z)/16:0) (SMP0016412, PW017287)